Biotin metabolism in Acinetobacter baumannii NIPH 201
Subsystem of AGORA2 Acinetobacter baumannii NIPH 201, a genome-scale metabolic model of Acinetobacter baumannii NIPH 201, version 2.01. It holds 15 reactions and 7 genes.

1. 8-amino-7-oxononanoate synthase, EC 2.3.1.47
   L-alanine + H+ + Pimeloyl-CoA <-> 8-Amino-7-oxononanoate + CO2 + CoA  (cytosol)

2. adenosylmethionine-8-amino-7-oxononanoate transaminase, EC 2.6.1.62
   8-Amino-7-oxononanoate + S-Adenosyl-L-methionine <-> S-Adenosyl-4-methylthio-2-oxobutanoate + 7,8-Diaminononanoate  (cytosol)
   Genes: 1217630.3.2900.peg

3. dethiobiotin synthase, EC 6.3.3.3
   ATP + CO2 + 7,8-Diaminononanoate -> ADP + Dethiobiotin + 3 H+ + phosphate  (cytosol)
   Genes: 1217630.3.2897.peg

4. Biotin synthase, EC 2.8.1.6
   S-Adenosyl-L-methionine + Dethiobiotin + Sulfur -> Biotin + 5-Deoxyadenosine + H+ + L-methionine  (cytosol)
   Genes: 1217630.3.2058.peg

5. biotin-carboxyl-carrier-protein:carbon-dioxide ligase (ADP-forming)
   Holocarboxylase (biotin covalent bound to Lys residue of apoC) + ATP + Bicarbonate -> ADP + Carboxybiotin-carboxyl-carrier protein + H+ + phosphate  (cytosol)
   Genes: unknown gene and (F922_RS11950 or F922_RS16060) and unknown gene and (F922_RS11955 or F922_RS16060)

6. Malonyl-CoA methyltransferase BioC, EC 2.1.1.197
   S-Adenosyl-L-methionine + Malonyl-CoA -> S-Adenosyl-L-homocysteine + Malonyl-CoA methyl ester  (cytosol)

7. Malonyl-CoA condensation catalyzed by FabH
   H+ + Malonyl-[acyl-carrier protein] + Malonyl-CoA methyl ester -> 3-ketoglutaryl-ACP methyl ester + CO2 + CoA  (cytosol)

8. 3-ketoacyl-ACP-reductase (FabG)
   3-ketoglutaryl-ACP methyl ester + H+ + NADPH -> 3-hydroxyglutaryl-ACP methyl ester + NADP+  (cytosol)

9. 3-hydroxyacyl-ACP-dehydratase (FabZ)
   3-hydroxyglutaryl-ACP methyl ester -> Enoylglutaryl-ACP methyl ester + H2O  (cytosol)

10. Enoyl-ACP-reductase (FabI)
   Enoylglutaryl-ACP methyl ester + H+ + NADPH -> Glutaryl-ACP methyl ester + NADP+  (cytosol)

11. Glutaryl-ACP condensation catalyzed by FabB or FabF
   Glutaryl-ACP methyl ester + H+ + Malonyl-[acyl-carrier protein] -> 3-ketopimeloyl-ACP methyl ester + acyl carrier protein + CO2  (cytosol)

12. 3-ketoacyl-ACP-reductase (FabG)
   3-ketopimeloyl-ACP methyl ester + H+ + NADPH -> 3-hydroxypimeloyl-ACP methyl ester + NADP+  (cytosol)

13. 3-hydroxyacyl-ACP-dehydratase (FabZ)
   3-hydroxypimeloyl-ACP methyl ester -> Enoylpimeloyl-ACP methyl ester + H2O  (cytosol)

14. Enoyl-ACP-reductase (FabI)
   Enoylpimeloyl-ACP methyl ester + H+ + NADPH -> NADP+ + Pimeloyl-ACP methyl ester  (cytosol)

15. Cleavage of ester from pimeloyl-ACP methyl ester (BioH), EC 3.1.1.85
   H2O + Pimeloyl-ACP methyl ester -> H+ + methanol + Pimeloyl-ACP  (cytosol)
   Genes: 1217630.3.2901_6.peg

Genes: 1217630.3.2900.peg, F922_RS11950, F922_RS16060, F922_RS11955, 1217630.3.2058.peg, 1217630.3.2897.peg, 1217630.3.2901_6.peg